161 (emmaatlls/git_repository_emma): Glycerophospholipid metabolism
Organism: an organism or community that the file does not name
122 reactions and 28 genes.
The model file names no subsystems; reactions are grouped by the subsystem or pathway that their identifiers have in BiGG, VMH, KEGG or MetaCyc, so a group may be only a fragment of its pathway.

1. 2 acyl acyl carrier protein glycerophospho glycerol acyltransferase  n C160
   2-Acyl-sn-glycero-3-phosphoglycerol (n-C16:0) + Palmitoyl-ACP (n-C16:0ACP) => Acyl carrier protein + Phosphatidylglycerol (dihexadecanoyl, n-C16:0)  (cytosol)
   Genes: JKJGDJ_03144

2. 2 acyl acyl carrier protein glycerophospho glycerol acyltransferase  n C160
   2-Acyl-sn-glycero-3-phosphoglycerol (n-C18:1) + Cis-octadec-11-enoyl-[acyl-carrier protein] (n-C18:1) => Acyl carrier protein + Phosphatidylglycerol (dioctadec-11-enoyl, n-C18:1)  (cytosol)
   Genes: JKJGDJ_03144

3. 2 acyl acyl carrier protein glycerophospho glycerol acyltransferase  n C160
   2-Acyl-sn-glycero-3-phosphoethanolamine (n-C16:0) + Palmitoyl-ACP (n-C16:0ACP) => Acyl carrier protein + Phosphatidylethanolamine (dihexadecanoyl, n-C16:0)  (cytosol)
   Genes: JKJGDJ_03144

4. 2 acyl acyl carrier protein glycerophospho glycerol acyltransferase  n C160
   2-Acyl-sn-glycero-3-phosphoethanolamine (n-C18:1) + Cis-octadec-11-enoyl-[acyl-carrier protein] (n-C18:1) => Acyl carrier protein + Phosphatidylethanolamine (dioctadec-11-enoyl, n-C18:1)  (cytosol)
   Genes: JKJGDJ_03144

5. 2-acyl-glycerophospho-ethanolamine acyltransferase (n-C12:0)
   2-Acyl-sn-glycero-3-phosphoethanolamine (n-C12:0) + ATP + Dodecanoate (n-C12:0) => AMP + Phosphatidylethanolamine (didodecanoyl, n-C12:0) + Diphosphate  (cytosol)
   Genes: JKJGDJ_02209

6. 2-acyl-glycerophospho-ethanolamine acyltransferase (n-C14:1)
   2-Acyl-sn-glycero-3-phosphoethanolamine (n-C14:1) + ATP + Tetradecenoate (n-C14:1) => AMP + Phosphatidylethanolamine (ditetradec-7-enoyl, n-C14:1) + Diphosphate  (cytosol)
   Genes: JKJGDJ_02209

7. 2-acyl-glycerophospho-ethanolamine acyltransferase (n-C16:1)
   2-Acyl-sn-glycero-3-phosphoethanolamine (n-C16:1) + ATP + Hexadecenoate (n-C16:1) => AMP + Phosphatidylethanolamine (dihexadec-9enoyl, n-C16:1) + Diphosphate  (cytosol)
   Genes: JKJGDJ_02209

8. 2-acyl-glycerophospho-ethanolamine acyltransferase (n-C18:0), EC 2.3.1.40
   2-Acyl-sn-glycero-3-phosphoethanolamine (n-C18:0) + ATP + Octadecanoate (n-C18:0) => AMP + Phosphatidylethanolamine (dioctadecanoyl, n-C18:0) + Diphosphate  (cytosol)
   Genes: JKJGDJ_02209

9. 2-acyl-glycerophospho-glycerol acyltransferase (n-C12:0)
   2-Acyl-sn-glycero-3-phosphoglycerol (n-C12:0) + ATP + Dodecanoate (n-C12:0) => AMP + Phosphatidylglycerol (didodecanoyl, n-C12:0) + Diphosphate  (cytosol)
   Genes: JKJGDJ_02209

10. 2-acyl-glycerophospho-glycerol acyltransferase (n-C14:1)
   2-Acyl-sn-glycero-3-phosphoglycerol (n-C14:1) + ATP + Tetradecenoate (n-C14:1) => AMP + Phosphatidylglycerol (ditetradec-7-enoyl, n-C14:1) + Diphosphate  (cytosol)
   Genes: JKJGDJ_02209

11. 2-acyl-glycerophospho-glycerol acyltransferase (n-C16:1)
   2-Acyl-sn-glycero-3-phosphoglycerol (n-C16:1) + ATP + Hexadecenoate (n-C16:1) => AMP + Phosphatidylglycerol (dihexadec-9-enoyl, n-C16:1) + Diphosphate  (cytosol)
   Genes: JKJGDJ_02209

12. 2-acyl-glycerophospho-glycerol acyltransferase (n-C18:0)
   2-Acyl-sn-glycero-3-phosphoglycerol (n-C18:0) + ATP + Octadecanoate (n-C18:0) => AMP + Phosphatidylglycerol (dioctadecanoyl, n-C18:0) + Diphosphate  (cytosol)
   Genes: JKJGDJ_02209

13. Acyl-(acyl carrier protein):phosphate acyltransferase (C14:0)
   H+ + Myristoyl-ACP (n-C14:0ACP) + Phosphate => Acyl carrier protein + Tetradecanoyl-phosphate (n-C14:0)  (cytosol)
   Genes: JKJGDJ_02289 and JKJGDJ_02293

14. Acylphosphatase (C14:0)
   H2O + Tetradecanoyl-phosphate (n-C14:0) => 2 H+ + Phosphate + Tetradecanoate (n-C14:0)  (cytosol)

15. 2-acyl-glycerophospho-ethanolamine acyltransferase (n-C14:0)
   2-Acyl-sn-glycero-3-phosphoethanolamine (n-C14:0) + ATP + Tetradecanoate (n-C14:0) => AMP + Phosphatidylethanolamine (ditetradecanoyl, n-C14:0) + Diphosphate  (cytosol)
   Genes: JKJGDJ_02209

16. 2-acyl-glycerophospho-glycerol acyltransferase (n-C14:0)
   2-Acyl-sn-glycero-3-phosphoglycerol (n-C14:0) + ATP + Tetradecanoate (n-C14:0) => AMP + Phosphatidylglycerol (ditetradecanoyl, n-C14:0) + Diphosphate  (cytosol)
   Genes: JKJGDJ_02209

17. Acyl-(acyl carrier protein):phosphate acyltransferase (C16:0)
   H+ + Palmitoyl-ACP (n-C16:0ACP) + Phosphate => Acyl carrier protein + Hexadecanoyl-phosphate (n-C16:0)  (cytosol)
   Genes: JKJGDJ_02289 and JKJGDJ_02293

18. Acyl-phosphate:glycerol-3-phosphate acyltransferase (C16:0)
   Glycerol 3-phosphate + Hexadecanoyl-phosphate (n-C16:0) => 1-hexadecanoyl-sn-glycerol 3-phosphate + H+ + Phosphate  (cytosol)
   Genes: JKJGDJ_01952

19. 1-hexadecanoyl-sn-glycerol 3-phosphate O-acyltransferase (n-C16:0), EC 2.3.1.51
   1-hexadecanoyl-sn-glycerol 3-phosphate + Palmitoyl-ACP (n-C16:0ACP) => Acyl carrier protein + 1,2-dihexadecanoyl-sn-glycerol 3-phosphate  (cytosol)
   Genes: JKJGDJ_02105 or JKJGDJ_02626

20. CDP-diacylglycerol synthetase (n-C16:0), EC 2.7.7.41
   CTP + H+ + 1,2-dihexadecanoyl-sn-glycerol 3-phosphate => CDP-1,2-dihexadecanoylglycerol + Diphosphate  (cytosol)
   Genes: JKJGDJ_02106 or JKJGDJ_04954

21. Phosphatidylglycerol synthase (n-C16:0), EC 2.7.8.5
   CDP-1,2-dihexadecanoylglycerol + Glycerol 3-phosphate => CMP + H+ + Phosphatidylglycerophosphate (dihexadecanoyl, n-C16:0)  (cytosol)
   Genes: JKJGDJ_05625

22. Phosphatidylglycerol phosphate phosphatase (n-C16:0), EC 3.1.3.27
   H2O + Phosphatidylglycerophosphate (dihexadecanoyl, n-C16:0) => Phosphatidylglycerol (dihexadecanoyl, n-C16:0) + Phosphate  (cytosol)
   Genes: JKJGDJ_03594

23. Phosphatidylserine syntase (n-C16:0), EC 2.7.8.8
   CDP-1,2-dihexadecanoylglycerol + L-Serine => CMP + H+ + Phosphatidylserine (dihexadecanoyl, n-C16:0)  (cytosol)
   Genes: JKJGDJ_04878

24. Phosphatidylserine decarboxylase (n-C16:0), EC 4.1.1.65
   H+ + Phosphatidylserine (dihexadecanoyl, n-C16:0) => CO2 + Phosphatidylethanolamine (dihexadecanoyl, n-C16:0)  (cytosol)
   Genes: JKJGDJ_02413 or JKJGDJ_03356

25. Phosphatidate phosphatase (n-C16:0), EC 3.1.3.4
   H2O + 1,2-dihexadecanoyl-sn-glycerol 3-phosphate => 1,2-Diacyl-sn-glycerol (dihexadecanoyl, n-C16:0) + Phosphate  (cytosol)
   Genes: JKJGDJ_04227

26. Diacylglycerol kinase (n-C16:0), EC 2.7.1.107
   1,2-Diacyl-sn-glycerol (dihexadecanoyl, n-C16:0) + ATP => ADP + H+ + 1,2-dihexadecanoyl-sn-glycerol 3-phosphate  (cytosol)
   Genes: JKJGDJ_04870

27. Acyl-(acyl carrier protein):phosphate acyltransferase (C18:1)
   H+ + Cis-octadec-11-enoyl-[acyl-carrier protein] (n-C18:1) + Phosphate => Acyl carrier protein + Octadecanoyl-phosphate (n-C18:1)  (cytosol)
   Genes: JKJGDJ_02289 and JKJGDJ_02293

28. Acyl-phosphate:glycerol-3-phosphate acyltransferase (C18:1)
   Glycerol 3-phosphate + Octadecanoyl-phosphate (n-C18:1) => 1-octadec-11-enoyl-sn-glycerol 3-phosphate + H+ + Phosphate  (cytosol)
   Genes: JKJGDJ_01952

29. 1-octadec-7-enoyl-sn-glycerol 3-phosphate O-acyltransferase (n-C18:1), EC 2.3.1.51
   1-octadec-11-enoyl-sn-glycerol 3-phosphate + Cis-octadec-11-enoyl-[acyl-carrier protein] (n-C18:1) => Acyl carrier protein + 1,2-dioctadec-11-enoyl-sn-glycerol 3-phosphate  (cytosol)
   Genes: JKJGDJ_02105 or JKJGDJ_02626

30. CDP-diacylglycerol synthetase (n-C18:1), EC 2.7.7.41
   CTP + H+ + 1,2-dioctadec-11-enoyl-sn-glycerol 3-phosphate => CDP-1,2-dioctadec-11-enoylglycerol + Diphosphate  (cytosol)
   Genes: JKJGDJ_02106 or JKJGDJ_04954

31. Phosphatidylglycerol synthase (n-C18:1), EC 2.7.8.5
   CDP-1,2-dioctadec-11-enoylglycerol + Glycerol 3-phosphate => CMP + H+ + Phosphatidylglycerophosphate (dioctadec-11-enoyl, n-C18:1)  (cytosol)
   Genes: JKJGDJ_05625

32. Phosphatidylglycerol phosphate phosphatase (n-C18:1), EC 3.1.3.27
   H2O + Phosphatidylglycerophosphate (dioctadec-11-enoyl, n-C18:1) => Phosphatidylglycerol (dioctadec-11-enoyl, n-C18:1) + Phosphate  (cytosol)
   Genes: JKJGDJ_03594

33. Phosphatidylserine syntase (n-C18:1), EC 2.7.8.8
   CDP-1,2-dioctadec-11-enoylglycerol + L-Serine => CMP + H+ + Phosphatidylserine (dioctadec-11-enoyl, n-C18:1)  (cytosol)
   Genes: JKJGDJ_04878

34. Phosphatidylserine decarboxylase (n-C18:1), EC 4.1.1.65
   H+ + Phosphatidylserine (dioctadec-11-enoyl, n-C18:1) => CO2 + Phosphatidylethanolamine (dioctadec-11-enoyl, n-C18:1)  (cytosol)
   Genes: JKJGDJ_03356

35. Phosphatidate phosphatase (n-C18:1)
   H2O + 1,2-dioctadec-11-enoyl-sn-glycerol 3-phosphate => 1,2-Diacyl-sn-glycerol (dioctadec-11-enoyl, n-C18:1) + Phosphate  (cytosol)
   Genes: JKJGDJ_04227

36. Diacylglycerol kinase (n-C18:1)
   1,2-Diacyl-sn-glycerol (dioctadec-11-enoyl, n-C18:1) + ATP => ADP + H+ + 1,2-dioctadec-11-enoyl-sn-glycerol 3-phosphate  (cytosol)
   Genes: JKJGDJ_04870

37. Diacylglycerol kinase (n-C12:0)
   1,2-Diacyl-sn-glycerol (didodecanoyl, n-C12:0) + ATP => ADP + H+ + 1,2-didodecanoyl-sn-glycerol 3-phosphate  (cytosol)
   Genes: JKJGDJ_04870

38. CDP-diacylglycerol synthetase (n-C12:0), EC 2.7.7.41
   CTP + H+ + 1,2-didodecanoyl-sn-glycerol 3-phosphate => CDP-1,2-didodecanoylglycerol + Diphosphate  (cytosol)
   Genes: JKJGDJ_02106 or JKJGDJ_04954

39. Phosphatidylglycerol synthase (n-C12:0), EC 2.7.8.5
   CDP-1,2-didodecanoylglycerol + Glycerol 3-phosphate => CMP + H+ + Phosphatidylglycerophosphate (didodecanoyl, n-C12:0)  (cytosol)
   Genes: JKJGDJ_05625

40. Phosphatidylglycerol phosphate phosphatase (n-C14:0), EC 3.1.3.27
   H2O + Phosphatidylglycerophosphate (didodecanoyl, n-C12:0) => Phosphatidylglycerol (didodecanoyl, n-C12:0) + Phosphate  (cytosol)
   Genes: JKJGDJ_03594

41. Diacylglycerol kinase (n-C14:0)
   1,2-Diacyl-sn-glycerol (ditetradecanoyl, n-C14:0) + ATP => ADP + H+ + 1,2-ditetradecanoyl-sn-glycerol 3-phosphate  (cytosol)
   Genes: JKJGDJ_04870

42. CDP-diacylglycerol synthetase (n-C14:0), EC 2.7.7.41
   CTP + H+ + 1,2-ditetradecanoyl-sn-glycerol 3-phosphate => CDP-1,2-ditetradecanoylglycerol + Diphosphate  (cytosol)
   Genes: JKJGDJ_02106 or JKJGDJ_04954

43. Phosphatidylglycerol synthase (n-C14:0)
   CDP-1,2-ditetradecanoylglycerol + Glycerol 3-phosphate => CMP + H+ + Phosphatidylglycerophosphate (ditetradecanoyl, n-C14:0)  (cytosol)
   Genes: JKJGDJ_05625

44. Phosphatidylglycerol phosphate phosphatase (n-C14:0)
   H2O + Phosphatidylglycerophosphate (ditetradecanoyl, n-C14:0) => Phosphatidylglycerol (ditetradecanoyl, n-C14:0) + Phosphate  (cytosol)
   Genes: JKJGDJ_03594

45. Diacylglycerol kinase (n-C14:1)
   1,2-Diacyl-sn-glycerol (ditetradec-7-enoyl, n-C14:1) + ATP => ADP + H+ + 1,2-ditetradec-7-enoyl-sn-glycerol 3-phosphate  (cytosol)
   Genes: JKJGDJ_04870

46. CDP-diacylglycerol synthetase (n-C14:1), EC 2.7.7.41
   CTP + H+ + 1,2-ditetradec-7-enoyl-sn-glycerol 3-phosphate => CDP-1,2-ditetradec-7-enoylglycerol + Diphosphate  (cytosol)
   Genes: JKJGDJ_02106 or JKJGDJ_04954

47. Phosphatidylglycerol synthase (n-C14:1)
   CDP-1,2-ditetradec-7-enoylglycerol + Glycerol 3-phosphate => CMP + H+ + Phosphatidylglycerophosphate (ditetradec-7-enoyl, n-C14:1)  (cytosol)
   Genes: JKJGDJ_05625

48. Phosphatidylglycerol phosphate phosphatase (n-C14:1)
   H2O + Phosphatidylglycerophosphate (ditetradec-7-enoyl, n-C14:1) => Phosphatidylglycerol (ditetradec-7-enoyl, n-C14:1) + Phosphate  (cytosol)
   Genes: JKJGDJ_03594

49. Glycerophosphodiester phosphodiesterase (Glycerophosphocholine), EC 3.1.4.2, 3.1.4.46
   Sn-Glycero-3-phosphocholine + H2O => Choline + Glycerol 3-phosphate + H+  (cytosol)
   Genes: JKJGDJ_02207 or JKJGDJ_04443 or JKJGDJ_05500

50. Glycerol-3-phosphate acyltransferase (C16:0), EC 2.3.1.15
   Glycerol 3-phosphate + Palmitoyl-ACP (n-C16:0ACP) => 1-hexadecanoyl-sn-glycerol 3-phosphate + Acyl carrier protein  (cytosol)
   Genes: JKJGDJ_00435 or JKJGDJ_02289

51. Glycerol-3-phosphate acyltransferase (C18:1), EC 2.3.1.15
   Glycerol 3-phosphate + Cis-octadec-11-enoyl-[acyl-carrier protein] (n-C18:1) => 1-octadec-11-enoyl-sn-glycerol 3-phosphate + Acyl carrier protein  (cytosol)
   Genes: JKJGDJ_00435 or JKJGDJ_02289

52. Glycerol 3 phosphate dehydrogenase  NAD, EC 1.1.1.8, 1.1.1.94
   Dihydroxyacetone phosphate + H+ + Nicotinamide adenine dinucleotide - reduced <=> Glycerol 3-phosphate + Nicotinamide adenine dinucleotide  (cytosol)
   Genes: JKJGDJ_01429 or JKJGDJ_02375

53. Glycerol 3 phosphate dehydrogenase  menaquinone 7
   Glycerol 3-phosphate + Menaquinone 7 => Dihydroxyacetone phosphate + Menaquinol 7  (cytosol)
   Genes: JKJGDJ_02991

54. Phosphatidylglycerol synthase (n-C16:1), EC 2.7.8.5
   CDP-1,2-dihexadec-9-enoylglycerol + Glycerol 3-phosphate => CMP + H+ + Phosphatidylglycerophosphate (dihexadec-9-enoyl, n-C16:1)  (cytosol)
   Genes: JKJGDJ_05625

55. Phosphatidylglycerol phosphate phosphatase (n-C16:1), EC 3.1.3.27
   H2O + Phosphatidylglycerophosphate (dihexadec-9-enoyl, n-C16:1) => Phosphatidylglycerol (dihexadec-9-enoyl, n-C16:1) + Phosphate  (cytosol)
   Genes: JKJGDJ_03594

56. Phosphatidylglycerol synthase (n-C18:0), EC 2.7.8.5
   CDP-1,2-dioctadecanoylglycerol + Glycerol 3-phosphate => CMP + H+ + Phosphatidylglycerophosphate (dioctadecanoyl, n-C18:0)  (cytosol)
   Genes: JKJGDJ_05625

57. Phosphatidylglycerol phosphate phosphatase (n-C18:0), EC 3.1.3.27
   H2O + Phosphatidylglycerophosphate (dioctadecanoyl, n-C18:0) => Phosphatidylglycerol (dioctadecanoyl, n-C18:0) + Phosphate  (cytosol)
   Genes: JKJGDJ_03594

58. Glycerophosphodiester phosphodiesterase (Glycerophosphoserine), EC 3.1.4.46
   Glycerophosphoserine + H2O => Glycerol 3-phosphate + H+ + L-Serine  (cytosol)
   Genes: JKJGDJ_02207

59. Phosphatidylserine syntase (n-C16:1), EC 2.7.8.8
   CDP-1,2-dihexadec-9-enoylglycerol + L-Serine => CMP + H+ + Phosphatidylserine (dihexadec-9-enoyl, n-C16:1)  (cytosol)
   Genes: JKJGDJ_04878

60. Phosphatidylserine decarboxylase (n-C16:1), EC 4.1.1.65
   H+ + Phosphatidylserine (dihexadec-9-enoyl, n-C16:1) => CO2 + Phosphatidylethanolamine (dihexadec-9enoyl, n-C16:1)  (cytosol)
   Genes: JKJGDJ_03356

61. Glycerophosphodiester phosphodiesterase (Glycerophosphoglycerol), EC 3.1.4.46
   Glycerophosphoglycerol + H2O => Glycerol 3-phosphate + Glycerol + H+  (cytosol)
   Genes: JKJGDJ_02207

62. Glycerophosphodiester phosphodiesterase (Glycerophosphoinositol), EC 3.1.4.44
   Sn-Glycero-3-phospho-1-inositol + H2O => Glycerol 3-phosphate + H+ + Myo-Inositol  (cytosol)
   Genes: JKJGDJ_02207

63. Lysophospholipase L2 (2-acylglycerophosphotidate, n-C16:0), EC 3.1.1.5
   2-hexadecanoyl-sn-glycerol 3-phosphate + H2O => Glycerol 3-phosphate + 2 H+ + Hexadecanoate (n-C16:0)  (cytosol)

64. 2-acyl-glycerophospho-ethanolamine acyltransferase (n-C16:0), EC 2.3.1.40
   2-Acyl-sn-glycero-3-phosphoethanolamine (n-C16:0) + ATP + Hexadecanoate (n-C16:0) => AMP + Phosphatidylethanolamine (dihexadecanoyl, n-C16:0) + Diphosphate  (cytosol)
   Genes: JKJGDJ_02209

65. 2-acyl-glycerophospho-glycerol acyltransferase (n-C16:0)
   2-Acyl-sn-glycero-3-phosphoglycerol (n-C16:0) + ATP + Hexadecanoate (n-C16:0) => AMP + Phosphatidylglycerol (dihexadecanoyl, n-C16:0) + Diphosphate  (cytosol)
   Genes: JKJGDJ_02209

66. Lysophospholipase L2 (2-acylglycerophosphotidate, n-C18:1)
   2-octadec-11-enoyl-sn-glycerol 3-phosphate + H2O => Glycerol 3-phosphate + 2 H+ + Octadecenoate (n-C18:1)  (cytosol)

67. 2-acyl-glycerophospho-ethanolamine acyltransferase (n-C18:1)
   2-Acyl-sn-glycero-3-phosphoethanolamine (n-C18:1) + ATP + Octadecenoate (n-C18:1) => AMP + Phosphatidylethanolamine (dioctadec-11-enoyl, n-C18:1) + Diphosphate  (cytosol)
   Genes: JKJGDJ_02209

68. 2-acyl-glycerophospho-glycerol acyltransferase (n-C18:1)
   2-Acyl-sn-glycero-3-phosphoglycerol (n-C18:1) + ATP + Octadecenoate (n-C18:1) => AMP + Phosphatidylglycerol (dioctadec-11-enoyl, n-C18:1) + Diphosphate  (cytosol)
   Genes: JKJGDJ_02209

69. Lysophospholipase L2 (2-acylglycerophosphoethanolamine, n-C16:0), EC 3.1.1.5
   2-Acyl-sn-glycero-3-phosphoethanolamine (n-C16:0) + H2O => Sn-Glycero-3-phosphoethanolamine + H+ + Hexadecanoate (n-C16:0)  (cytosol)
   Genes: JKJGDJ_03581

70. Glycerophosphodiester phosphodiesterase (Glycerophosphoethanolamine), EC 3.1.4.2, 3.1.4.46
   Sn-Glycero-3-phosphoethanolamine + H2O => Ethanolamine + Glycerol 3-phosphate + H+  (cytosol)
   Genes: JKJGDJ_02207 or JKJGDJ_04443

71. Phosphatidylglycerol phosphate phosphatase (periplasm, n-C14:0), EC 3.1.3.27
   H2O + Phosphatidylglycerophosphate (didodecanoyl, n-C12:0) => Phosphatidylglycerol (didodecanoyl, n-C12:0) + Phosphate  (periplasm)
   Genes: JKJGDJ_03594

72. Cardiolipin synthase (periplasmic, n-C12:0)
   2 Phosphatidylglycerol (didodecanoyl, n-C12:0) <=> Cardiolipin (tetradodecanoyl, n-C12:0) + Glycerol  (periplasm)
   Genes: JKJGDJ_00683 or JKJGDJ_01125 or JKJGDJ_01160

73. Cardiolipin hydrolase (periplasm, n-C12:0)
   Cardiolipin (tetradodecanoyl, n-C12:0) + H2O => H+ + 1,2-didodecanoyl-sn-glycerol 3-phosphate + Phosphatidylglycerol (didodecanoyl, n-C12:0)  (periplasm)

74. Phosphatidate phosphatase (periplasmic, n-C12:0)
   H2O + 1,2-didodecanoyl-sn-glycerol 3-phosphate => 1,2-Diacyl-sn-glycerol (didodecanoyl, n-C12:0) + Phosphate  (periplasm)

75. Phospholipase A1 (phosphatidylglycerol, n-C12:0) (periplasm)
   H2O + Phosphatidylglycerol (didodecanoyl, n-C12:0) => 2-Acyl-sn-glycero-3-phosphoglycerol (n-C12:0) + Dodecanoate (n-C12:0) + H+  (periplasm)

76. Cardiolipin synthase (periplasmic, n-C14:0)
   2 Phosphatidylglycerol (ditetradecanoyl, n-C14:0) <=> Cardiolipin (tetratetradecanoyl, n-C14:0) + Glycerol  (periplasm)
   Genes: JKJGDJ_00683 or JKJGDJ_01125 or JKJGDJ_01160

77. Cardiolipin hydrolase (periplasm, n-C14:0)
   Cardiolipin (tetratetradecanoyl, n-C14:0) + H2O => H+ + 1,2-ditetradecanoyl-sn-glycerol 3-phosphate + Phosphatidylglycerol (ditetradecanoyl, n-C14:0)  (periplasm)

78. Phosphatidate phosphatase (periplasmic, n-C14:0)
   H2O + 1,2-ditetradecanoyl-sn-glycerol 3-phosphate => 1,2-Diacyl-sn-glycerol (ditetradecanoyl, n-C14:0) + Phosphate  (periplasm)

79. Phospholipase A1 (phosphatidylglycerol, n-C14:0) (periplasm)
   H2O + Phosphatidylglycerol (ditetradecanoyl, n-C14:0) => 2-Acyl-sn-glycero-3-phosphoglycerol (n-C14:0) + H+ + Tetradecanoate (n-C14:0)  (periplasm)

80. Cardiolipin synthase (periplasmic, n-C14:1)
   2 Phosphatidylglycerol (ditetradec-7-enoyl, n-C14:1) <=> Cardiolipin (tetratetradec-7-enoyl, n-C14:1) + Glycerol  (periplasm)
   Genes: JKJGDJ_00683 or JKJGDJ_01125 or JKJGDJ_01160

81. Cardiolipin hydrolase (periplasm, n-C14:1)
   Cardiolipin (tetratetradec-7-enoyl, n-C14:1) + H2O => H+ + 1,2-ditetradec-7-enoyl-sn-glycerol 3-phosphate + Phosphatidylglycerol (ditetradec-7-enoyl, n-C14:1)  (periplasm)

82. Phosphatidate phosphatase (periplasmic, n-C14:1)
   H2O + 1,2-ditetradec-7-enoyl-sn-glycerol 3-phosphate => 1,2-Diacyl-sn-glycerol (ditetradec-7-enoyl, n-C14:1) + Phosphate  (periplasm)

83. Phospholipase A1 (phosphatidylglycerol, n-C14:1) (periplasm)
   H2O + Phosphatidylglycerol (ditetradec-7-enoyl, n-C14:1) => 2-Acyl-sn-glycero-3-phosphoglycerol (n-C14:1) + H+ + Tetradecenoate (n-C14:1)  (periplasm)

84. Cardiolipin synthase (periplasmic, n-C16:0)
   2 Phosphatidylglycerol (dihexadecanoyl, n-C16:0) <=> Cardiolipin (tetrahexadecanoyl, n-C16:0) + Glycerol  (periplasm)
   Genes: JKJGDJ_00683 or JKJGDJ_01125 or JKJGDJ_01160

85. Cardiolipin hydrolase (periplasm, n-C16:0)
   Cardiolipin (tetrahexadecanoyl, n-C16:0) + H2O => H+ + 1,2-dihexadecanoyl-sn-glycerol 3-phosphate + Phosphatidylglycerol (dihexadecanoyl, n-C16:0)  (periplasm)

86. Phospholipase A1 (phosphatidate, n-C16:0) (periplasm), EC 3.1.1.32
   H2O + 1,2-dihexadecanoyl-sn-glycerol 3-phosphate => 2-hexadecanoyl-sn-glycerol 3-phosphate + Hexadecanoate (n-C16:0)  (periplasm)

87. Phospholipase A1 (phosphatidylglycerol, n-C16:0) (periplasm)
   H2O + Phosphatidylglycerol (dihexadecanoyl, n-C16:0) => 2-Acyl-sn-glycero-3-phosphoglycerol (n-C16:0) + H+ + Hexadecanoate (n-C16:0)  (periplasm)

88. Cardiolipin synthase (periplasmic, n-C16:1)
   2 Phosphatidylglycerol (dihexadec-9-enoyl, n-C16:1) <=> Cardiolipin (tetrahexadec-9-enoyl, n-C16:1) + Glycerol  (periplasm)
   Genes: JKJGDJ_00683 or JKJGDJ_01125 or JKJGDJ_01160

89. Cardiolipin hydrolase (periplasm, n-C16:1)
   Cardiolipin (tetrahexadec-9-enoyl, n-C16:1) + H2O => H+ + 1,2-dihexadec-9-enoyl-sn-glycerol 3-phosphate + Phosphatidylglycerol (dihexadec-9-enoyl, n-C16:1)  (periplasm)

90. Phosphatidate phosphatase (periplasmic, n-C16:1)
   H2O + 1,2-dihexadec-9-enoyl-sn-glycerol 3-phosphate => 1,2-Diacyl-sn-glycerol (dihexadec-9-enoyl, n-C16:1) + Phosphate  (periplasm)

91. Phospholipase A1 (phosphatidylglycerol, n-C16:1) (periplasm)
   H2O + Phosphatidylglycerol (dihexadec-9-enoyl, n-C16:1) => 2-Acyl-sn-glycero-3-phosphoglycerol (n-C16:1) + H+ + Hexadecenoate (n-C16:1)  (periplasm)

92. Cardiolipin synthase (periplasmic, n-C18:0)
   2 Phosphatidylglycerol (dioctadecanoyl, n-C18:0) <=> Cardiolipin (tetraoctadecanoyl, n-C18:0) + Glycerol  (periplasm)
   Genes: JKJGDJ_00683 or JKJGDJ_01125 or JKJGDJ_01160

93. Cardiolipin hydrolase (periplasm, n-C18:0)
   Cardiolipin (tetraoctadecanoyl, n-C18:0) + H2O => H+ + 1,2-dioctadecanoyl-sn-glycerol 3-phosphate + Phosphatidylglycerol (dioctadecanoyl, n-C18:0)  (periplasm)

94. Phosphatidate phosphatase (periplasmic, n-C18:0)
   H2O + 1,2-dioctadecanoyl-sn-glycerol 3-phosphate => 1,2-Diacyl-sn-glycerol (dioctadecanoyl, n-C18:0) + Phosphate  (periplasm)

95. Phospholipase A1 (phosphatidylglycerol, n-C18:0) (periplasm)
   H2O + Phosphatidylglycerol (dioctadecanoyl, n-C18:0) => 2-Acyl-sn-glycero-3-phosphoglycerol (n-C18:0) + H+ + Octadecanoate (n-C18:0)  (periplasm)

96. Cardiolipin synthase (periplasmic, n-C18:1)
   2 Phosphatidylglycerol (dioctadec-11-enoyl, n-C18:1) <=> Cardiolipin (tetraoctadec-11-enoyl, n-C18:1) + Glycerol  (periplasm)
   Genes: JKJGDJ_00683 or JKJGDJ_01125 or JKJGDJ_01160

97. Cardiolipin hydrolase (periplasm, n-C18:1)
   Cardiolipin (tetraoctadec-11-enoyl, n-C18:1) + H2O => H+ + 1,2-dioctadec-11-enoyl-sn-glycerol 3-phosphate + Phosphatidylglycerol (dioctadec-11-enoyl, n-C18:1)  (periplasm)

98. Phospholipase A1 (phosphatidate, n-C18:1) (periplasm)
   H2O + 1,2-dioctadec-11-enoyl-sn-glycerol 3-phosphate => 2-octadec-11-enoyl-sn-glycerol 3-phosphate + Octadecenoate (n-C18:1)  (periplasm)

99. Phospholipase A1 (phosphatidylglycerol, n-C18:1) (periplasm)
   H2O + Phosphatidylglycerol (dioctadec-11-enoyl, n-C18:1) => 2-Acyl-sn-glycero-3-phosphoglycerol (n-C18:1) + H+ + Octadecenoate (n-C18:1)  (periplasm)

100. Phospholipase A2 (phosphatidylglycerol, n-C18:1) (periplasm)
   H2O + Phosphatidylglycerol (dioctadec-11-enoyl, n-C18:1) => 1-Acyl-sn-glycero-3-phosphoglycerol (n-C18:1) + H+ + Octadecenoate (n-C18:1)  (periplasm)

101. Lysophospholipase L1  2 acylglycerophosphoglycerol  n C181   periplasm
   1-Acyl-sn-glycero-3-phosphoglycerol (n-C18:1) + H2O => Glycerophosphoglycerol + H+ + Vaccenic acid  (periplasm)
   Genes: JKJGDJ_01819

102. Phosphatidylglycerol phosphate phosphatase (periplasm, n-C14:0)
   H2O + Phosphatidylglycerophosphate (ditetradecanoyl, n-C14:0) => Phosphatidylglycerol (ditetradecanoyl, n-C14:0) + Phosphate  (periplasm)
   Genes: JKJGDJ_03594

103. Phosphatidylglycerol phosphate phosphatase (periplasm, n-C14:1)
   H2O + Phosphatidylglycerophosphate (ditetradec-7-enoyl, n-C14:1) => Phosphatidylglycerol (ditetradec-7-enoyl, n-C14:1) + Phosphate  (periplasm)
   Genes: JKJGDJ_03594

104. Phosphatidylglycerol phosphate phosphatase (periplasm, n-C16:0), EC 3.1.3.27
   H2O + Phosphatidylglycerophosphate (dihexadecanoyl, n-C16:0) => Phosphatidylglycerol (dihexadecanoyl, n-C16:0) + Phosphate  (periplasm)
   Genes: JKJGDJ_03594

105. Phosphatidylglycerol phosphate phosphatase (periplasm, n-C16:1), EC 3.1.3.27
   H2O + Phosphatidylglycerophosphate (dihexadec-9-enoyl, n-C16:1) => Phosphatidylglycerol (dihexadec-9-enoyl, n-C16:1) + Phosphate  (periplasm)
   Genes: JKJGDJ_03594

106. Phosphatidylglycerol phosphate phosphatase (periplasm, n-C18:0), EC 3.1.3.27
   H2O + Phosphatidylglycerophosphate (dioctadecanoyl, n-C18:0) => Phosphatidylglycerol (dioctadecanoyl, n-C18:0) + Phosphate  (periplasm)
   Genes: JKJGDJ_03594

107. Phosphatidylglycerol phosphate phosphatase (periplasm, n-C18:1), EC 3.1.3.27
   H2O + Phosphatidylglycerophosphate (dioctadec-11-enoyl, n-C18:1) => Phosphatidylglycerol (dioctadec-11-enoyl, n-C18:1) + Phosphate  (periplasm)
   Genes: JKJGDJ_03594

108. Phospholipase A1 (phosphatidylethanolamine, n-C12:0) (periplasm)
   H2O + Phosphatidylethanolamine (didodecanoyl, n-C12:0) => 2-Acyl-sn-glycero-3-phosphoethanolamine (n-C12:0) + Dodecanoate (n-C12:0) + H+  (periplasm)

109. Phospholipase A1 (phosphatidylethanolamine, n-C14:0) (periplasm)
   H2O + Phosphatidylethanolamine (ditetradecanoyl, n-C14:0) => 2-Acyl-sn-glycero-3-phosphoethanolamine (n-C14:0) + H+ + Tetradecanoate (n-C14:0)  (periplasm)

110. Phospholipase A1 (phosphatidylethanolamine, n-C14:1) (periplasm)
   H2O + Phosphatidylethanolamine (ditetradec-7-enoyl, n-C14:1) => 2-Acyl-sn-glycero-3-phosphoethanolamine (n-C14:1) + H+ + Tetradecenoate (n-C14:1)  (periplasm)

111. Phospholipase A1 (phosphatidylethanolamine, n-C16:0) (periplasm), EC 3.1.1.32
   H2O + Phosphatidylethanolamine (dihexadecanoyl, n-C16:0) => 2-Acyl-sn-glycero-3-phosphoethanolamine (n-C16:0) + H+ + Hexadecanoate (n-C16:0)  (periplasm)

112. Phospholipase A1 (phosphatidylethanolamine, n-C16:1) (periplasm)
   H2O + Phosphatidylethanolamine (dihexadec-9enoyl, n-C16:1) => 2-Acyl-sn-glycero-3-phosphoethanolamine (n-C16:1) + H+ + Hexadecenoate (n-C16:1)  (periplasm)

113. Phospholipase A1 (phosphatidylethanolamine, n-C18:0) (periplasm), EC 3.1.1.32
   H2O + Phosphatidylethanolamine (dioctadecanoyl, n-C18:0) => 2-Acyl-sn-glycero-3-phosphoethanolamine (n-C18:0) + H+ + Octadecanoate (n-C18:0)  (periplasm)

114. Phospholipase A1 (phosphatidylethanolamine, n-C18:1) (periplasm)
   H2O + Phosphatidylethanolamine (dioctadec-11-enoyl, n-C18:1) => 2-Acyl-sn-glycero-3-phosphoethanolamine (n-C18:1) + H+ + Octadecenoate (n-C18:1)  (periplasm)

115. Phospholipase A2 (phosphatidylethanolamine, n-C18:1) (periplasm)
   H2O + Phosphatidylethanolamine (dioctadec-11-enoyl, n-C18:1) => 1-Acyl-sn-glycero-3-phosphoethanolamine (n-C18:1) + H+ + Octadecenoate (n-C18:1)  (periplasm)

116. Lysophospholipase L1  2 acylglycerophosphoethanolamine  n C181   periplasm
   1-Acyl-sn-glycero-3-phosphoethanolamine (n-C18:1) + H2O => Sn-Glycero-3-phosphoethanolamine + H+ + Vaccenic acid  (periplasm)
   Genes: JKJGDJ_01819

117. Diacylglycerol kinase (n-C16:1)
   1,2-Diacyl-sn-glycerol (dihexadec-9-enoyl, n-C16:1) + ATP => ADP + H+ + 1,2-dihexadec-9-enoyl-sn-glycerol 3-phosphate  (cytosol)
   Genes: JKJGDJ_04870

118. CDP-diacylglycerol synthetase (n-C16:1), EC 2.7.7.41
   CTP + H+ + 1,2-dihexadec-9-enoyl-sn-glycerol 3-phosphate => CDP-1,2-dihexadec-9-enoylglycerol + Diphosphate  (cytosol)
   Genes: JKJGDJ_02106 or JKJGDJ_04954

119. Phosphatidate phosphatase (n-C16:1)
   H2O + 1,2-dihexadec-9-enoyl-sn-glycerol 3-phosphate => 1,2-Diacyl-sn-glycerol (dihexadec-9-enoyl, n-C16:1) + Phosphate  (cytosol)
   Genes: JKJGDJ_04227

120. Diacylglycerol kinase (n-C18:0)
   1,2-Diacyl-sn-glycerol (dioctadecanoyl, n-C18:0) + ATP => ADP + H+ + 1,2-dioctadecanoyl-sn-glycerol 3-phosphate  (cytosol)
   Genes: JKJGDJ_04870

121. CDP-diacylglycerol synthetase (n-C18:0), EC 2.7.7.41
   CTP + H+ + 1,2-dioctadecanoyl-sn-glycerol 3-phosphate => CDP-1,2-dioctadecanoylglycerol + Diphosphate  (cytosol)
   Genes: JKJGDJ_02106 or JKJGDJ_04954

122. Phosphatidate phosphatase (n-C18:0)
   H2O + 1,2-dioctadecanoyl-sn-glycerol 3-phosphate => 1,2-Diacyl-sn-glycerol (dioctadecanoyl, n-C18:0) + Phosphate  (cytosol)
   Genes: JKJGDJ_04227

Genes: JKJGDJ_03144, JKJGDJ_02209, JKJGDJ_02289, JKJGDJ_02293, JKJGDJ_02105, JKJGDJ_02626, JKJGDJ_01952, JKJGDJ_00683, JKJGDJ_01125, JKJGDJ_01160, JKJGDJ_04870, JKJGDJ_02106, JKJGDJ_04954, JKJGDJ_00435, JKJGDJ_01429, JKJGDJ_02375, JKJGDJ_02991, JKJGDJ_02207, JKJGDJ_04443, JKJGDJ_05500, JKJGDJ_01819, JKJGDJ_03581, JKJGDJ_04227, JKJGDJ_03594, JKJGDJ_05625, JKJGDJ_02413, JKJGDJ_03356, JKJGDJ_04878